One subsystem of iFF708 (Sophlechim/Modelagem-in-silico-de-plataformas-microbianas-em-escala-gen-mica), a genome-scale metabolic model of Saccharomyces cerevisiae S288C: 11 reactions and 4 genes.

- 7 malonyl-[acp]_C3H3O3SR + acyl-[acp]_C3H4OSR2 + 13 NADPH_C21H30N7O17P3 => 7 CO2_CO2 + 7 acyl-carrier protein_HSR + 13 NADP(+)_C21H28N7O17P3 + palmitoyl-[acp]_C16H31OSR in the mitochondrion. Grouped fatty acid synthesis, mitochondrial, encoded by ((ACP1 and CEM1) and MCT1) and OAR1.
- 7 malonyl-[acp]_C3H3O3SR + acyl-[acp]_C3H4OSR2 + 14 NADPH_C21H30N7O17P3 => 7 CO2_CO2 + 7 acyl-carrier protein_HSR + hexadecanoyl-[acp]_C16H31OSR + 14 NADP(+)_C21H28N7O17P3 in the mitochondrion. Grouped fatty acid synthesis, mitochondrial, encoded by ((ACP1 and CEM1) and MCT1) and OAR1.
- 8 malonyl-[acp]_C3H3O3SR + acyl-[acp]_C3H4OSR2 + 15 NADPH_C21H30N7O17P3 => 8 CO2_CO2 + 8 acyl-carrier protein_HSR + oleoyl-[acp]_C18H33OSR + 15 NADP(+)_C21H28N7O17P3 in the mitochondrion. Grouped fatty acid synthesis, mitochondrial, encoded by ((ACP1 and CEM1) and MCT1) and OAR1.
- 8 malonyl-[acp]_C3H3O3SR + acyl-[acp]_C3H4OSR2 + 16 NADPH_C21H30N7O17P3 => 8 CO2_CO2 + 8 acyl-carrier protein_HSR + stearoyl-[acp]_C18H35OSR + 16 NADP(+)_C21H28N7O17P3 in the mitochondrion. Grouped fatty acid synthesis, mitochondrial, encoded by ((ACP1 and CEM1) and MCT1) and OAR1.
- 8 malonyl-[acp]_C3H3O3SR + acyl-[acp]_C3H4OSR2 + 14 NADPH_C21H30N7O17P3 => alpha-linolenoyl-[acp]_C18H29OSR + 8 CO2_CO2 + 8 acyl-carrier protein_HSR + 14 NADP(+)_C21H28N7O17P3 in the mitochondrion. Grouped fatty acid synthesis, mitochondrial, encoded by ((ACP1 and CEM1) and MCT1) and OAR1.
- 5 malonyl-[acp]_C3H3O3SR + acyl-[acp]_C3H4OSR2 + 10 NADPH_C21H30N7O17P3 => 5 CO2_CO2 + 5 acyl-carrier protein_HSR + 10 NADP(+)_C21H28N7O17P3 + dodecanoyl-[acp]_C12H23OSR in the mitochondrion. Grouped fatty acid synthesis, mitochondrial, encoded by ((ACP1 and CEM1) and MCT1) and OAR1.
- 4 malonyl-[acp]_C3H3O3SR + acyl-[acp]_C3H4OSR2 + 8 NADPH_C21H30N7O17P3 => 4 CO2_CO2 + 4 acyl-carrier protein_HSR + decanoyl-[acp]_C10H19OSR + 8 NADP(+)_C21H28N7O17P3 in the mitochondrion. Grouped fatty acid synthesis, mitochondrial, encoded by ((ACP1 and CEM1) and MCT1) and OAR1.
- 6 malonyl-[acp]_C3H3O3SR + acyl-[acp]_C3H4OSR2 + 11 NADPH_C21H30N7O17P3 => 6 CO2_CO2 + 6 acyl-carrier protein_HSR + tetradecenoyl-[acp] + 11 NADP(+)_C21H28N7O17P3 in the mitochondrion. Grouped fatty acid synthesis, mitochondrial, encoded by ((ACP1 and CEM1) and MCT1) and OAR1.
- 6 malonyl-[acp]_C3H3O3SR + acyl-[acp]_C3H4OSR2 + 12 NADPH_C21H30N7O17P3 => 6 CO2_CO2 + 6 acyl-carrier protein_HSR + 12 NADP(+)_C21H28N7O17P3 + myristoyl-[acp]_C14H27OSR in the mitochondrion. Grouped fatty acid synthesis, mitochondrial, encoded by ((ACP1 and CEM1) and MCT1) and OAR1.
- ubiquinone-9_C54H82O4 + NADH_C21H29N7O14P2 => ubiquinols_C14H20O4 + NAD(+)_C21H27N7O14P2 in the mitochondrion. Acyl carrier protein, mitochondrial, encoded by ACP1.
- malonyl-[acp]_C3H3O3SR + acyl-[acp]_C3H4OSR2 => CO2_CO2 + acyl-carrier protein_HSR + 3-oxoacyl-[acp]_C3H2O2SR2 in the mitochondrion. 3-oxoacyl-[acyl-carrier-protein] synthase homolog (EC 2.3.1.41), encoded by CEM1.

Subsystem: Mitochondrial type II fatty acid synthase